Model Exported from COBRA Toolbox (emilpaulitz/PCM): Water-water cycle (part 33 of 43)
Organism: an organism or community that the file does not name
1219 reactions and 68 genes.

987. photosystem II (PSII_h_EXP_481), EC 1.10.3.9
   2 H2O, water [chloroplast] + 4 H+, proton [chloroplast] + 4 Photon [chloroplast] + 2 Plastoquinone-9 [chloroplast] + 0.00586738 prot_G00210 [chloroplast] + 0.00847227 prot_G00221 [chloroplast] + 0.0043989 prot_G00256 [chloroplast] + 0.00851752 prot_G00338 [chloroplast] + 0.00354605 prot_G00504 [chloroplast] + 0.00411388 prot_G00621 [chloroplast] + 0.00334461 prot_G00713 [chloroplast] + 0.0106049 prot_G00799 [chloroplast] + 0.00721216 prot_G01132 [chloroplast] + 0.0118793 prot_G01577 [chloroplast] + 0.0109669 prot_G01615 [chloroplast] + 0.0033811 prot_G01624 [chloroplast] + 0.00330264 prot_G01630 [chloroplast] + 0.0170967 prot_G01661 [chloroplast] + 0.0112498 prot_G01666 [chloroplast] + 0.00150243 prot_P56781 [chloroplast] + 0.0025454 prot_P56782 [chloroplast] + 0.00239724 prot_P56790 [chloroplast] + 0.00163125 prot_P60129 [chloroplast] + 0.00139477 prot_P61839 [chloroplast] + 0.00161446 prot_P62095 [chloroplast] + 0.00152104 prot_P62100 [chloroplast] + 0.00138054 prot_P62109 [chloroplast] + 0.00172321 prot_P62113 [chloroplast] => O2, oxygen [chloroplast] + 4 H+, proton [thylakoidLumen] + 2 Plastoquinol-9 [chloroplast]
   Genes: ATIshikawa_CG10010 and ATIshikawa_CG10200 and ATIshikawa_CG10210 and ATIshikawa_CG11170 and ATIshikawa_CG11190 and ATIshikawa_CG11340 and ATIshikawa_1G15610 and ATIshikawa_1G42930 and ATIshikawa_1G60460 and ATIshikawa_1G71010 and ATIshikawa_2G14360 and ATIshikawa_2G29790 and ATIshikawa_3G30240 and ATIshikawa_3G46160 and ATIshikawa_4G28850 and AtCg00070 and AtCg00080 and AtCg00220 and AtCg00300 and AtCg00550 and AtCg00560 and AtCg00570 and AtCg00690 and AtCg00700

988. photosystem II (PSII_h_EXP_482), EC 1.10.3.9
   2 H2O, water [chloroplast] + 4 H+, proton [chloroplast] + 4 Photon [chloroplast] + 2 Plastoquinone-9 [chloroplast] + 0.00586738 prot_G00210 [chloroplast] + 0.00847227 prot_G00221 [chloroplast] + 0.0043989 prot_G00256 [chloroplast] + 0.00851752 prot_G00338 [chloroplast] + 0.00354605 prot_G00504 [chloroplast] + 0.00411388 prot_G00621 [chloroplast] + 0.00334461 prot_G00713 [chloroplast] + 0.0106049 prot_G00799 [chloroplast] + 0.00721216 prot_G01132 [chloroplast] + 0.0118793 prot_G01577 [chloroplast] + 0.0109669 prot_G01615 [chloroplast] + 0.00330264 prot_G01630 [chloroplast] + 0.0112498 prot_G01666 [chloroplast] + 0.0170967 prot_G01700 [chloroplast] + 0.0033811 prot_G01706 [chloroplast] + 0.00150243 prot_P56781 [chloroplast] + 0.0025454 prot_P56782 [chloroplast] + 0.00239724 prot_P56790 [chloroplast] + 0.00163125 prot_P60129 [chloroplast] + 0.00139477 prot_P61839 [chloroplast] + 0.00161446 prot_P62095 [chloroplast] + 0.00152104 prot_P62100 [chloroplast] + 0.00138054 prot_P62109 [chloroplast] + 0.00172321 prot_P62113 [chloroplast] => O2, oxygen [chloroplast] + 4 H+, proton [thylakoidLumen] + 2 Plastoquinol-9 [chloroplast]
   Genes: ATIshikawa_CG10010 and ATIshikawa_CG10200 and ATIshikawa_CG10210 and ATIshikawa_CG11170 and ATIshikawa_CG11180 and ATIshikawa_CG11350 and ATIshikawa_1G15610 and ATIshikawa_1G42930 and ATIshikawa_1G60460 and ATIshikawa_1G71010 and ATIshikawa_2G14360 and ATIshikawa_2G29790 and ATIshikawa_3G30240 and ATIshikawa_3G46160 and ATIshikawa_4G28850 and AtCg00070 and AtCg00080 and AtCg00220 and AtCg00300 and AtCg00550 and AtCg00560 and AtCg00570 and AtCg00690 and AtCg00700

989. photosystem II (PSII_h_EXP_483), EC 1.10.3.9
   2 H2O, water [chloroplast] + 4 H+, proton [chloroplast] + 4 Photon [chloroplast] + 2 Plastoquinone-9 [chloroplast] + 0.00586738 prot_G00210 [chloroplast] + 0.00847227 prot_G00221 [chloroplast] + 0.0043989 prot_G00256 [chloroplast] + 0.00851752 prot_G00338 [chloroplast] + 0.00354605 prot_G00504 [chloroplast] + 0.00411388 prot_G00621 [chloroplast] + 0.00334461 prot_G00713 [chloroplast] + 0.0106049 prot_G00799 [chloroplast] + 0.00721216 prot_G01132 [chloroplast] + 0.0109669 prot_G01615 [chloroplast] + 0.0033811 prot_G01624 [chloroplast] + 0.00330264 prot_G01630 [chloroplast] + 0.0112498 prot_G01666 [chloroplast] + 0.0170967 prot_G01700 [chloroplast] + 0.0118793 prot_G01703 [chloroplast] + 0.00150243 prot_P56781 [chloroplast] + 0.0025454 prot_P56782 [chloroplast] + 0.00239724 prot_P56790 [chloroplast] + 0.00163125 prot_P60129 [chloroplast] + 0.00139477 prot_P61839 [chloroplast] + 0.00161446 prot_P62095 [chloroplast] + 0.00152104 prot_P62100 [chloroplast] + 0.00138054 prot_P62109 [chloroplast] + 0.00172321 prot_P62113 [chloroplast] => O2, oxygen [chloroplast] + 4 H+, proton [thylakoidLumen] + 2 Plastoquinol-9 [chloroplast]
   Genes: ATIshikawa_CG10140 and ATIshikawa_CG10200 and ATIshikawa_CG10210 and ATIshikawa_CG11170 and ATIshikawa_CG11180 and ATIshikawa_CG11190 and ATIshikawa_1G15610 and ATIshikawa_1G42930 and ATIshikawa_1G60460 and ATIshikawa_1G71010 and ATIshikawa_2G14360 and ATIshikawa_2G29790 and ATIshikawa_3G30240 and ATIshikawa_3G46160 and ATIshikawa_4G28850 and AtCg00070 and AtCg00080 and AtCg00220 and AtCg00300 and AtCg00550 and AtCg00560 and AtCg00570 and AtCg00690 and AtCg00700

990. photosystem II (PSII_h_EXP_484), EC 1.10.3.9
   2 H2O, water [chloroplast] + 4 H+, proton [chloroplast] + 4 Photon [chloroplast] + 2 Plastoquinone-9 [chloroplast] + 0.00586738 prot_G00210 [chloroplast] + 0.00847227 prot_G00221 [chloroplast] + 0.0043989 prot_G00256 [chloroplast] + 0.00851752 prot_G00338 [chloroplast] + 0.00354605 prot_G00504 [chloroplast] + 0.00411388 prot_G00621 [chloroplast] + 0.00334461 prot_G00713 [chloroplast] + 0.0106049 prot_G00799 [chloroplast] + 0.00721216 prot_G01132 [chloroplast] + 0.0118793 prot_G01577 [chloroplast] + 0.0254697 prot_G01602 [chloroplast] + 0.0033811 prot_G01624 [chloroplast] + 0.00330264 prot_G01630 [chloroplast] + 0.0112498 prot_G01666 [chloroplast] + 0.0170967 prot_G01700 [chloroplast] + 0.00150243 prot_P56781 [chloroplast] + 0.0025454 prot_P56782 [chloroplast] + 0.00239724 prot_P56790 [chloroplast] + 0.00163125 prot_P60129 [chloroplast] + 0.00139477 prot_P61839 [chloroplast] + 0.00161446 prot_P62095 [chloroplast] + 0.00152104 prot_P62100 [chloroplast] + 0.00138054 prot_P62109 [chloroplast] + 0.00172321 prot_P62113 [chloroplast] => O2, oxygen [chloroplast] + 4 H+, proton [thylakoidLumen] + 2 Plastoquinol-9 [chloroplast]
   Genes: ATIshikawa_CG10010 and ATIshikawa_CG10200 and ATIshikawa_CG10300 and ATIshikawa_CG11170 and ATIshikawa_CG11180 and ATIshikawa_CG11190 and ATIshikawa_1G15610 and ATIshikawa_1G42930 and ATIshikawa_1G60460 and ATIshikawa_1G71010 and ATIshikawa_2G14360 and ATIshikawa_2G29790 and ATIshikawa_3G30240 and ATIshikawa_3G46160 and ATIshikawa_4G28850 and AtCg00070 and AtCg00080 and AtCg00220 and AtCg00300 and AtCg00550 and AtCg00560 and AtCg00570 and AtCg00690 and AtCg00700

991. photosystem II (PSII_h_EXP_485), EC 1.10.3.9
   2 H2O, water [chloroplast] + 4 H+, proton [chloroplast] + 4 Photon [chloroplast] + 2 Plastoquinone-9 [chloroplast] + 0.00586738 prot_G00210 [chloroplast] + 0.00847227 prot_G00221 [chloroplast] + 0.0043989 prot_G00256 [chloroplast] + 0.00851752 prot_G00338 [chloroplast] + 0.00354605 prot_G00504 [chloroplast] + 0.00411388 prot_G00621 [chloroplast] + 0.00334461 prot_G00713 [chloroplast] + 0.0106049 prot_G00799 [chloroplast] + 0.00721216 prot_G01132 [chloroplast] + 0.0118793 prot_G01577 [chloroplast] + 0.0109669 prot_G01615 [chloroplast] + 0.0033811 prot_G01624 [chloroplast] + 0.00330264 prot_G01630 [chloroplast] + 0.0112498 prot_G01666 [chloroplast] + 0.0170967 prot_G01700 [chloroplast] + 0.00150243 prot_P56781 [chloroplast] + 0.0025454 prot_P56782 [chloroplast] + 0.00239724 prot_P56790 [chloroplast] + 0.00163125 prot_P60129 [chloroplast] + 0.00139477 prot_P61839 [chloroplast] + 0.00161446 prot_P62095 [chloroplast] + 0.00152104 prot_P62100 [chloroplast] + 0.00138054 prot_P62109 [chloroplast] + 0.00172321 prot_P62113 [chloroplast] => O2, oxygen [chloroplast] + 4 H+, proton [thylakoidLumen] + 2 Plastoquinol-9 [chloroplast]
   Genes: ATIshikawa_CG10010 and ATIshikawa_CG10200 and ATIshikawa_CG10210 and ATIshikawa_CG11170 and ATIshikawa_CG11180 and ATIshikawa_CG11190 and ATIshikawa_1G15610 and ATIshikawa_1G42930 and ATIshikawa_1G60460 and ATIshikawa_1G71010 and ATIshikawa_2G14360 and ATIshikawa_2G29790 and ATIshikawa_3G30240 and ATIshikawa_3G46160 and ATIshikawa_4G28850 and AtCg00070 and AtCg00080 and AtCg00220 and AtCg00300 and AtCg00550 and AtCg00560 and AtCg00570 and AtCg00690 and AtCg00700

992. photosystem II (PSII_h_EXP_486), EC 1.10.3.9
   2 H2O, water [chloroplast] + 4 H+, proton [chloroplast] + 4 Photon [chloroplast] + 2 Plastoquinone-9 [chloroplast] + 0.00586738 prot_G00210 [chloroplast] + 0.00847227 prot_G00221 [chloroplast] + 0.0043989 prot_G00256 [chloroplast] + 0.00851752 prot_G00338 [chloroplast] + 0.00354605 prot_G00504 [chloroplast] + 0.00411388 prot_G00621 [chloroplast] + 0.00334461 prot_G00713 [chloroplast] + 0.0106049 prot_G00799 [chloroplast] + 0.00747528 prot_G01071 [chloroplast] + 0.0170967 prot_G01548 [chloroplast] + 0.0263364 prot_G01553 [chloroplast] + 0.0033811 prot_G01571 [chloroplast] + 0.0118793 prot_G01573 [chloroplast] + 0.00330264 prot_G01630 [chloroplast] + 0.0112498 prot_G01666 [chloroplast] + 0.00150243 prot_P56781 [chloroplast] + 0.0025454 prot_P56782 [chloroplast] + 0.00239724 prot_P56790 [chloroplast] + 0.00163125 prot_P60129 [chloroplast] + 0.00139477 prot_P61839 [chloroplast] + 0.00161446 prot_P62095 [chloroplast] + 0.00152104 prot_P62100 [chloroplast] + 0.00138054 prot_P62109 [chloroplast] + 0.00172321 prot_P62113 [chloroplast] => O2, oxygen [chloroplast] + 4 H+, proton [thylakoidLumen] + 2 Plastoquinol-9 [chloroplast]
   Genes: ATIshikawa_CG10200 and ATIshikawa_CG10250 and ATIshikawa_CG10790 and ATIshikawa_CG11170 and ATIshikawa_CG11460 and ATIshikawa_CG11470 and ATIshikawa_1G15610 and ATIshikawa_1G42930 and ATIshikawa_1G60460 and ATIshikawa_1G71010 and ATIshikawa_2G14360 and ATIshikawa_2G29790 and ATIshikawa_3G30240 and ATIshikawa_3G46160 and ATIshikawa_4G14180 and AtCg00070 and AtCg00080 and AtCg00220 and AtCg00300 and AtCg00550 and AtCg00560 and AtCg00570 and AtCg00690 and AtCg00700

993. photosystem II (PSII_h_EXP_487), EC 1.10.3.9
   2 H2O, water [chloroplast] + 4 H+, proton [chloroplast] + 4 Photon [chloroplast] + 2 Plastoquinone-9 [chloroplast] + 0.00586738 prot_G00210 [chloroplast] + 0.00847227 prot_G00221 [chloroplast] + 0.0043989 prot_G00256 [chloroplast] + 0.00851752 prot_G00338 [chloroplast] + 0.00354605 prot_G00504 [chloroplast] + 0.00411388 prot_G00621 [chloroplast] + 0.00334461 prot_G00713 [chloroplast] + 0.0106049 prot_G00799 [chloroplast] + 0.00747528 prot_G01071 [chloroplast] + 0.0170967 prot_G01548 [chloroplast] + 0.0263364 prot_G01553 [chloroplast] + 0.0033811 prot_G01571 [chloroplast] + 0.00330264 prot_G01630 [chloroplast] + 0.0112498 prot_G01666 [chloroplast] + 0.0118793 prot_G01703 [chloroplast] + 0.00150243 prot_P56781 [chloroplast] + 0.0025454 prot_P56782 [chloroplast] + 0.00239724 prot_P56790 [chloroplast] + 0.00163125 prot_P60129 [chloroplast] + 0.00139477 prot_P61839 [chloroplast] + 0.00161446 prot_P62095 [chloroplast] + 0.00152104 prot_P62100 [chloroplast] + 0.00138054 prot_P62109 [chloroplast] + 0.00172321 prot_P62113 [chloroplast] => O2, oxygen [chloroplast] + 4 H+, proton [thylakoidLumen] + 2 Plastoquinol-9 [chloroplast]
   Genes: ATIshikawa_CG10140 and ATIshikawa_CG10200 and ATIshikawa_CG10790 and ATIshikawa_CG11170 and ATIshikawa_CG11460 and ATIshikawa_CG11470 and ATIshikawa_1G15610 and ATIshikawa_1G42930 and ATIshikawa_1G60460 and ATIshikawa_1G71010 and ATIshikawa_2G14360 and ATIshikawa_2G29790 and ATIshikawa_3G30240 and ATIshikawa_3G46160 and ATIshikawa_4G14180 and AtCg00070 and AtCg00080 and AtCg00220 and AtCg00300 and AtCg00550 and AtCg00560 and AtCg00570 and AtCg00690 and AtCg00700

994. photosystem II (PSII_h_EXP_488), EC 1.10.3.9
   2 H2O, water [chloroplast] + 4 H+, proton [chloroplast] + 4 Photon [chloroplast] + 2 Plastoquinone-9 [chloroplast] + 0.00586738 prot_G00210 [chloroplast] + 0.00847227 prot_G00221 [chloroplast] + 0.0043989 prot_G00256 [chloroplast] + 0.00851752 prot_G00338 [chloroplast] + 0.00354605 prot_G00504 [chloroplast] + 0.00411388 prot_G00621 [chloroplast] + 0.00334461 prot_G00713 [chloroplast] + 0.0106049 prot_G00799 [chloroplast] + 0.00747528 prot_G01071 [chloroplast] + 0.0170967 prot_G01548 [chloroplast] + 0.0263364 prot_G01553 [chloroplast] + 0.0118793 prot_G01573 [chloroplast] + 0.00330264 prot_G01630 [chloroplast] + 0.0112498 prot_G01666 [chloroplast] + 0.0033811 prot_G01706 [chloroplast] + 0.00150243 prot_P56781 [chloroplast] + 0.0025454 prot_P56782 [chloroplast] + 0.00239724 prot_P56790 [chloroplast] + 0.00163125 prot_P60129 [chloroplast] + 0.00139477 prot_P61839 [chloroplast] + 0.00161446 prot_P62095 [chloroplast] + 0.00152104 prot_P62100 [chloroplast] + 0.00138054 prot_P62109 [chloroplast] + 0.00172321 prot_P62113 [chloroplast] => O2, oxygen [chloroplast] + 4 H+, proton [thylakoidLumen] + 2 Plastoquinol-9 [chloroplast]
   Genes: ATIshikawa_CG10200 and ATIshikawa_CG10250 and ATIshikawa_CG10790 and ATIshikawa_CG11170 and ATIshikawa_CG11350 and ATIshikawa_CG11460 and ATIshikawa_1G15610 and ATIshikawa_1G42930 and ATIshikawa_1G60460 and ATIshikawa_1G71010 and ATIshikawa_2G14360 and ATIshikawa_2G29790 and ATIshikawa_3G30240 and ATIshikawa_3G46160 and ATIshikawa_4G14180 and AtCg00070 and AtCg00080 and AtCg00220 and AtCg00300 and AtCg00550 and AtCg00560 and AtCg00570 and AtCg00690 and AtCg00700

995. photosystem II (PSII_h_EXP_489), EC 1.10.3.9
   2 H2O, water [chloroplast] + 4 H+, proton [chloroplast] + 4 Photon [chloroplast] + 2 Plastoquinone-9 [chloroplast] + 0.00586738 prot_G00210 [chloroplast] + 0.00847227 prot_G00221 [chloroplast] + 0.0043989 prot_G00256 [chloroplast] + 0.00851752 prot_G00338 [chloroplast] + 0.00354605 prot_G00504 [chloroplast] + 0.00411388 prot_G00621 [chloroplast] + 0.00334461 prot_G00713 [chloroplast] + 0.0106049 prot_G00799 [chloroplast] + 0.00747528 prot_G01071 [chloroplast] + 0.0263364 prot_G01553 [chloroplast] + 0.0033811 prot_G01571 [chloroplast] + 0.0118793 prot_G01573 [chloroplast] + 0.00330264 prot_G01630 [chloroplast] + 0.0170967 prot_G01661 [chloroplast] + 0.0112498 prot_G01666 [chloroplast] + 0.00150243 prot_P56781 [chloroplast] + 0.0025454 prot_P56782 [chloroplast] + 0.00239724 prot_P56790 [chloroplast] + 0.00163125 prot_P60129 [chloroplast] + 0.00139477 prot_P61839 [chloroplast] + 0.00161446 prot_P62095 [chloroplast] + 0.00152104 prot_P62100 [chloroplast] + 0.00138054 prot_P62109 [chloroplast] + 0.00172321 prot_P62113 [chloroplast] => O2, oxygen [chloroplast] + 4 H+, proton [thylakoidLumen] + 2 Plastoquinol-9 [chloroplast]
   Genes: ATIshikawa_CG10200 and ATIshikawa_CG10250 and ATIshikawa_CG10790 and ATIshikawa_CG11170 and ATIshikawa_CG11340 and ATIshikawa_CG11470 and ATIshikawa_1G15610 and ATIshikawa_1G42930 and ATIshikawa_1G60460 and ATIshikawa_1G71010 and ATIshikawa_2G14360 and ATIshikawa_2G29790 and ATIshikawa_3G30240 and ATIshikawa_3G46160 and ATIshikawa_4G14180 and AtCg00070 and AtCg00080 and AtCg00220 and AtCg00300 and AtCg00550 and AtCg00560 and AtCg00570 and AtCg00690 and AtCg00700

996. photosystem II (PSII_h_EXP_49), EC 1.10.3.9
   2 H2O, water [chloroplast] + 4 H+, proton [chloroplast] + 4 Photon [chloroplast] + 2 Plastoquinone-9 [chloroplast] + 0.00586738 prot_G00210 [chloroplast] + 0.00847227 prot_G00221 [chloroplast] + 0.0043989 prot_G00256 [chloroplast] + 0.00851752 prot_G00338 [chloroplast] + 0.00354605 prot_G00504 [chloroplast] + 0.00411388 prot_G00621 [chloroplast] + 0.00334461 prot_G00713 [chloroplast] + 0.00721216 prot_G01132 [chloroplast] + 0.0106338 prot_G01526 [chloroplast] + 0.0033811 prot_G01571 [chloroplast] + 0.00330264 prot_G01630 [chloroplast] + 0.0254697 prot_G01643 [chloroplast] + 0.0112498 prot_G01666 [chloroplast] + 0.0170967 prot_G01700 [chloroplast] + 0.0118793 prot_G01703 [chloroplast] + 0.00150243 prot_P56781 [chloroplast] + 0.0025454 prot_P56782 [chloroplast] + 0.00239724 prot_P56790 [chloroplast] + 0.00163125 prot_P60129 [chloroplast] + 0.00139477 prot_P61839 [chloroplast] + 0.00161446 prot_P62095 [chloroplast] + 0.00152104 prot_P62100 [chloroplast] + 0.00138054 prot_P62109 [chloroplast] + 0.00172321 prot_P62113 [chloroplast] => O2, oxygen [chloroplast] + 4 H+, proton [thylakoidLumen] + 2 Plastoquinol-9 [chloroplast]
   Genes: ATIshikawa_CG10140 and ATIshikawa_CG10200 and ATIshikawa_CG10640 and ATIshikawa_CG11170 and ATIshikawa_CG11180 and ATIshikawa_CG11470 and ATIshikawa_1G15610 and ATIshikawa_1G42930 and ATIshikawa_1G60460 and ATIshikawa_1G71010 and ATIshikawa_2G14360 and ATIshikawa_2G29790 and ATIshikawa_3G30240 and ATIshikawa_4G28850 and ATIshikawa_5G64990 and AtCg00070 and AtCg00080 and AtCg00220 and AtCg00300 and AtCg00550 and AtCg00560 and AtCg00570 and AtCg00690 and AtCg00700

997. photosystem II (PSII_h_EXP_490), EC 1.10.3.9
   2 H2O, water [chloroplast] + 4 H+, proton [chloroplast] + 4 Photon [chloroplast] + 2 Plastoquinone-9 [chloroplast] + 0.00586738 prot_G00210 [chloroplast] + 0.00847227 prot_G00221 [chloroplast] + 0.0043989 prot_G00256 [chloroplast] + 0.00851752 prot_G00338 [chloroplast] + 0.00354605 prot_G00504 [chloroplast] + 0.00411388 prot_G00621 [chloroplast] + 0.00334461 prot_G00713 [chloroplast] + 0.0106049 prot_G00799 [chloroplast] + 0.00747528 prot_G01071 [chloroplast] + 0.0170967 prot_G01548 [chloroplast] + 0.0033811 prot_G01571 [chloroplast] + 0.0118793 prot_G01573 [chloroplast] + 0.00330264 prot_G01630 [chloroplast] + 0.0254697 prot_G01643 [chloroplast] + 0.0112498 prot_G01666 [chloroplast] + 0.00150243 prot_P56781 [chloroplast] + 0.0025454 prot_P56782 [chloroplast] + 0.00239724 prot_P56790 [chloroplast] + 0.00163125 prot_P60129 [chloroplast] + 0.00139477 prot_P61839 [chloroplast] + 0.00161446 prot_P62095 [chloroplast] + 0.00152104 prot_P62100 [chloroplast] + 0.00138054 prot_P62109 [chloroplast] + 0.00172321 prot_P62113 [chloroplast] => O2, oxygen [chloroplast] + 4 H+, proton [thylakoidLumen] + 2 Plastoquinol-9 [chloroplast]
   Genes: ATIshikawa_CG10200 and ATIshikawa_CG10250 and ATIshikawa_CG10640 and ATIshikawa_CG11170 and ATIshikawa_CG11460 and ATIshikawa_CG11470 and ATIshikawa_1G15610 and ATIshikawa_1G42930 and ATIshikawa_1G60460 and ATIshikawa_1G71010 and ATIshikawa_2G14360 and ATIshikawa_2G29790 and ATIshikawa_3G30240 and ATIshikawa_3G46160 and ATIshikawa_4G14180 and AtCg00070 and AtCg00080 and AtCg00220 and AtCg00300 and AtCg00550 and AtCg00560 and AtCg00570 and AtCg00690 and AtCg00700

998. photosystem II (PSII_h_EXP_491), EC 1.10.3.9
   2 H2O, water [chloroplast] + 4 H+, proton [chloroplast] + 4 Photon [chloroplast] + 2 Plastoquinone-9 [chloroplast] + 0.00586738 prot_G00210 [chloroplast] + 0.00847227 prot_G00221 [chloroplast] + 0.0043989 prot_G00256 [chloroplast] + 0.00851752 prot_G00338 [chloroplast] + 0.00354605 prot_G00504 [chloroplast] + 0.00411388 prot_G00621 [chloroplast] + 0.00334461 prot_G00713 [chloroplast] + 0.0106049 prot_G00799 [chloroplast] + 0.00747528 prot_G01071 [chloroplast] + 0.0170967 prot_G01548 [chloroplast] + 0.0263364 prot_G01553 [chloroplast] + 0.00330264 prot_G01630 [chloroplast] + 0.0112498 prot_G01666 [chloroplast] + 0.0118793 prot_G01703 [chloroplast] + 0.0033811 prot_G01706 [chloroplast] + 0.00150243 prot_P56781 [chloroplast] + 0.0025454 prot_P56782 [chloroplast] + 0.00239724 prot_P56790 [chloroplast] + 0.00163125 prot_P60129 [chloroplast] + 0.00139477 prot_P61839 [chloroplast] + 0.00161446 prot_P62095 [chloroplast] + 0.00152104 prot_P62100 [chloroplast] + 0.00138054 prot_P62109 [chloroplast] + 0.00172321 prot_P62113 [chloroplast] => O2, oxygen [chloroplast] + 4 H+, proton [thylakoidLumen] + 2 Plastoquinol-9 [chloroplast]
   Genes: ATIshikawa_CG10140 and ATIshikawa_CG10200 and ATIshikawa_CG10790 and ATIshikawa_CG11170 and ATIshikawa_CG11350 and ATIshikawa_CG11460 and ATIshikawa_1G15610 and ATIshikawa_1G42930 and ATIshikawa_1G60460 and ATIshikawa_1G71010 and ATIshikawa_2G14360 and ATIshikawa_2G29790 and ATIshikawa_3G30240 and ATIshikawa_3G46160 and ATIshikawa_4G14180 and AtCg00070 and AtCg00080 and AtCg00220 and AtCg00300 and AtCg00550 and AtCg00560 and AtCg00570 and AtCg00690 and AtCg00700

999. photosystem II (PSII_h_EXP_492), EC 1.10.3.9
   2 H2O, water [chloroplast] + 4 H+, proton [chloroplast] + 4 Photon [chloroplast] + 2 Plastoquinone-9 [chloroplast] + 0.00586738 prot_G00210 [chloroplast] + 0.00847227 prot_G00221 [chloroplast] + 0.0043989 prot_G00256 [chloroplast] + 0.00851752 prot_G00338 [chloroplast] + 0.00354605 prot_G00504 [chloroplast] + 0.00411388 prot_G00621 [chloroplast] + 0.00334461 prot_G00713 [chloroplast] + 0.0106049 prot_G00799 [chloroplast] + 0.00747528 prot_G01071 [chloroplast] + 0.0263364 prot_G01553 [chloroplast] + 0.0033811 prot_G01571 [chloroplast] + 0.00330264 prot_G01630 [chloroplast] + 0.0170967 prot_G01661 [chloroplast] + 0.0112498 prot_G01666 [chloroplast] + 0.0118793 prot_G01703 [chloroplast] + 0.00150243 prot_P56781 [chloroplast] + 0.0025454 prot_P56782 [chloroplast] + 0.00239724 prot_P56790 [chloroplast] + 0.00163125 prot_P60129 [chloroplast] + 0.00139477 prot_P61839 [chloroplast] + 0.00161446 prot_P62095 [chloroplast] + 0.00152104 prot_P62100 [chloroplast] + 0.00138054 prot_P62109 [chloroplast] + 0.00172321 prot_P62113 [chloroplast] => O2, oxygen [chloroplast] + 4 H+, proton [thylakoidLumen] + 2 Plastoquinol-9 [chloroplast]
   Genes: ATIshikawa_CG10140 and ATIshikawa_CG10200 and ATIshikawa_CG10790 and ATIshikawa_CG11170 and ATIshikawa_CG11340 and ATIshikawa_CG11470 and ATIshikawa_1G15610 and ATIshikawa_1G42930 and ATIshikawa_1G60460 and ATIshikawa_1G71010 and ATIshikawa_2G14360 and ATIshikawa_2G29790 and ATIshikawa_3G30240 and ATIshikawa_3G46160 and ATIshikawa_4G14180 and AtCg00070 and AtCg00080 and AtCg00220 and AtCg00300 and AtCg00550 and AtCg00560 and AtCg00570 and AtCg00690 and AtCg00700

1000. photosystem II (PSII_h_EXP_493), EC 1.10.3.9
   2 H2O, water [chloroplast] + 4 H+, proton [chloroplast] + 4 Photon [chloroplast] + 2 Plastoquinone-9 [chloroplast] + 0.00586738 prot_G00210 [chloroplast] + 0.00847227 prot_G00221 [chloroplast] + 0.0043989 prot_G00256 [chloroplast] + 0.00851752 prot_G00338 [chloroplast] + 0.00354605 prot_G00504 [chloroplast] + 0.00411388 prot_G00621 [chloroplast] + 0.00334461 prot_G00713 [chloroplast] + 0.0106049 prot_G00799 [chloroplast] + 0.00747528 prot_G01071 [chloroplast] + 0.0263364 prot_G01553 [chloroplast] + 0.0118793 prot_G01573 [chloroplast] + 0.00330264 prot_G01630 [chloroplast] + 0.0170967 prot_G01661 [chloroplast] + 0.0112498 prot_G01666 [chloroplast] + 0.0033811 prot_G01706 [chloroplast] + 0.00150243 prot_P56781 [chloroplast] + 0.0025454 prot_P56782 [chloroplast] + 0.00239724 prot_P56790 [chloroplast] + 0.00163125 prot_P60129 [chloroplast] + 0.00139477 prot_P61839 [chloroplast] + 0.00161446 prot_P62095 [chloroplast] + 0.00152104 prot_P62100 [chloroplast] + 0.00138054 prot_P62109 [chloroplast] + 0.00172321 prot_P62113 [chloroplast] => O2, oxygen [chloroplast] + 4 H+, proton [thylakoidLumen] + 2 Plastoquinol-9 [chloroplast]
   Genes: ATIshikawa_CG10200 and ATIshikawa_CG10250 and ATIshikawa_CG10790 and ATIshikawa_CG11170 and ATIshikawa_CG11340 and ATIshikawa_CG11350 and ATIshikawa_1G15610 and ATIshikawa_1G42930 and ATIshikawa_1G60460 and ATIshikawa_1G71010 and ATIshikawa_2G14360 and ATIshikawa_2G29790 and ATIshikawa_3G30240 and ATIshikawa_3G46160 and ATIshikawa_4G14180 and AtCg00070 and AtCg00080 and AtCg00220 and AtCg00300 and AtCg00550 and AtCg00560 and AtCg00570 and AtCg00690 and AtCg00700

1001. photosystem II (PSII_h_EXP_494), EC 1.10.3.9
   2 H2O, water [chloroplast] + 4 H+, proton [chloroplast] + 4 Photon [chloroplast] + 2 Plastoquinone-9 [chloroplast] + 0.00586738 prot_G00210 [chloroplast] + 0.00847227 prot_G00221 [chloroplast] + 0.0043989 prot_G00256 [chloroplast] + 0.00851752 prot_G00338 [chloroplast] + 0.00354605 prot_G00504 [chloroplast] + 0.00411388 prot_G00621 [chloroplast] + 0.00334461 prot_G00713 [chloroplast] + 0.0106049 prot_G00799 [chloroplast] + 0.00747528 prot_G01071 [chloroplast] + 0.0170967 prot_G01548 [chloroplast] + 0.0263364 prot_G01553 [chloroplast] + 0.0033811 prot_G01571 [chloroplast] + 0.0118793 prot_G01577 [chloroplast] + 0.00330264 prot_G01630 [chloroplast] + 0.0112498 prot_G01666 [chloroplast] + 0.00150243 prot_P56781 [chloroplast] + 0.0025454 prot_P56782 [chloroplast] + 0.00239724 prot_P56790 [chloroplast] + 0.00163125 prot_P60129 [chloroplast] + 0.00139477 prot_P61839 [chloroplast] + 0.00161446 prot_P62095 [chloroplast] + 0.00152104 prot_P62100 [chloroplast] + 0.00138054 prot_P62109 [chloroplast] + 0.00172321 prot_P62113 [chloroplast] => O2, oxygen [chloroplast] + 4 H+, proton [thylakoidLumen] + 2 Plastoquinol-9 [chloroplast]
   Genes: ATIshikawa_CG10010 and ATIshikawa_CG10200 and ATIshikawa_CG10790 and ATIshikawa_CG11170 and ATIshikawa_CG11460 and ATIshikawa_CG11470 and ATIshikawa_1G15610 and ATIshikawa_1G42930 and ATIshikawa_1G60460 and ATIshikawa_1G71010 and ATIshikawa_2G14360 and ATIshikawa_2G29790 and ATIshikawa_3G30240 and ATIshikawa_3G46160 and ATIshikawa_4G14180 and AtCg00070 and AtCg00080 and AtCg00220 and AtCg00300 and AtCg00550 and AtCg00560 and AtCg00570 and AtCg00690 and AtCg00700

1002. photosystem II (PSII_h_EXP_495), EC 1.10.3.9
   2 H2O, water [chloroplast] + 4 H+, proton [chloroplast] + 4 Photon [chloroplast] + 2 Plastoquinone-9 [chloroplast] + 0.00586738 prot_G00210 [chloroplast] + 0.00847227 prot_G00221 [chloroplast] + 0.0043989 prot_G00256 [chloroplast] + 0.00851752 prot_G00338 [chloroplast] + 0.00354605 prot_G00504 [chloroplast] + 0.00411388 prot_G00621 [chloroplast] + 0.00334461 prot_G00713 [chloroplast] + 0.0106049 prot_G00799 [chloroplast] + 0.00747528 prot_G01071 [chloroplast] + 0.0170967 prot_G01548 [chloroplast] + 0.0033811 prot_G01571 [chloroplast] + 0.00330264 prot_G01630 [chloroplast] + 0.0254697 prot_G01643 [chloroplast] + 0.0112498 prot_G01666 [chloroplast] + 0.0118793 prot_G01703 [chloroplast] + 0.00150243 prot_P56781 [chloroplast] + 0.0025454 prot_P56782 [chloroplast] + 0.00239724 prot_P56790 [chloroplast] + 0.00163125 prot_P60129 [chloroplast] + 0.00139477 prot_P61839 [chloroplast] + 0.00161446 prot_P62095 [chloroplast] + 0.00152104 prot_P62100 [chloroplast] + 0.00138054 prot_P62109 [chloroplast] + 0.00172321 prot_P62113 [chloroplast] => O2, oxygen [chloroplast] + 4 H+, proton [thylakoidLumen] + 2 Plastoquinol-9 [chloroplast]
   Genes: ATIshikawa_CG10140 and ATIshikawa_CG10200 and ATIshikawa_CG10640 and ATIshikawa_CG11170 and ATIshikawa_CG11460 and ATIshikawa_CG11470 and ATIshikawa_1G15610 and ATIshikawa_1G42930 and ATIshikawa_1G60460 and ATIshikawa_1G71010 and ATIshikawa_2G14360 and ATIshikawa_2G29790 and ATIshikawa_3G30240 and ATIshikawa_3G46160 and ATIshikawa_4G14180 and AtCg00070 and AtCg00080 and AtCg00220 and AtCg00300 and AtCg00550 and AtCg00560 and AtCg00570 and AtCg00690 and AtCg00700

1003. photosystem II (PSII_h_EXP_496), EC 1.10.3.9
   2 H2O, water [chloroplast] + 4 H+, proton [chloroplast] + 4 Photon [chloroplast] + 2 Plastoquinone-9 [chloroplast] + 0.00586738 prot_G00210 [chloroplast] + 0.00847227 prot_G00221 [chloroplast] + 0.0043989 prot_G00256 [chloroplast] + 0.00851752 prot_G00338 [chloroplast] + 0.00354605 prot_G00504 [chloroplast] + 0.00411388 prot_G00621 [chloroplast] + 0.00334461 prot_G00713 [chloroplast] + 0.0106049 prot_G00799 [chloroplast] + 0.00747528 prot_G01071 [chloroplast] + 0.0170967 prot_G01548 [chloroplast] + 0.0118793 prot_G01573 [chloroplast] + 0.00330264 prot_G01630 [chloroplast] + 0.0254697 prot_G01643 [chloroplast] + 0.0112498 prot_G01666 [chloroplast] + 0.0033811 prot_G01706 [chloroplast] + 0.00150243 prot_P56781 [chloroplast] + 0.0025454 prot_P56782 [chloroplast] + 0.00239724 prot_P56790 [chloroplast] + 0.00163125 prot_P60129 [chloroplast] + 0.00139477 prot_P61839 [chloroplast] + 0.00161446 prot_P62095 [chloroplast] + 0.00152104 prot_P62100 [chloroplast] + 0.00138054 prot_P62109 [chloroplast] + 0.00172321 prot_P62113 [chloroplast] => O2, oxygen [chloroplast] + 4 H+, proton [thylakoidLumen] + 2 Plastoquinol-9 [chloroplast]
   Genes: ATIshikawa_CG10200 and ATIshikawa_CG10250 and ATIshikawa_CG10640 and ATIshikawa_CG11170 and ATIshikawa_CG11350 and ATIshikawa_CG11460 and ATIshikawa_1G15610 and ATIshikawa_1G42930 and ATIshikawa_1G60460 and ATIshikawa_1G71010 and ATIshikawa_2G14360 and ATIshikawa_2G29790 and ATIshikawa_3G30240 and ATIshikawa_3G46160 and ATIshikawa_4G14180 and AtCg00070 and AtCg00080 and AtCg00220 and AtCg00300 and AtCg00550 and AtCg00560 and AtCg00570 and AtCg00690 and AtCg00700

1004. photosystem II (PSII_h_EXP_497), EC 1.10.3.9
   2 H2O, water [chloroplast] + 4 H+, proton [chloroplast] + 4 Photon [chloroplast] + 2 Plastoquinone-9 [chloroplast] + 0.00586738 prot_G00210 [chloroplast] + 0.00847227 prot_G00221 [chloroplast] + 0.0043989 prot_G00256 [chloroplast] + 0.00851752 prot_G00338 [chloroplast] + 0.00354605 prot_G00504 [chloroplast] + 0.00411388 prot_G00621 [chloroplast] + 0.00334461 prot_G00713 [chloroplast] + 0.0106049 prot_G00799 [chloroplast] + 0.00747528 prot_G01071 [chloroplast] + 0.0033811 prot_G01571 [chloroplast] + 0.0118793 prot_G01573 [chloroplast] + 0.00330264 prot_G01630 [chloroplast] + 0.0254697 prot_G01643 [chloroplast] + 0.0170967 prot_G01661 [chloroplast] + 0.0112498 prot_G01666 [chloroplast] + 0.00150243 prot_P56781 [chloroplast] + 0.0025454 prot_P56782 [chloroplast] + 0.00239724 prot_P56790 [chloroplast] + 0.00163125 prot_P60129 [chloroplast] + 0.00139477 prot_P61839 [chloroplast] + 0.00161446 prot_P62095 [chloroplast] + 0.00152104 prot_P62100 [chloroplast] + 0.00138054 prot_P62109 [chloroplast] + 0.00172321 prot_P62113 [chloroplast] => O2, oxygen [chloroplast] + 4 H+, proton [thylakoidLumen] + 2 Plastoquinol-9 [chloroplast]
   Genes: ATIshikawa_CG10200 and ATIshikawa_CG10250 and ATIshikawa_CG10640 and ATIshikawa_CG11170 and ATIshikawa_CG11340 and ATIshikawa_CG11470 and ATIshikawa_1G15610 and ATIshikawa_1G42930 and ATIshikawa_1G60460 and ATIshikawa_1G71010 and ATIshikawa_2G14360 and ATIshikawa_2G29790 and ATIshikawa_3G30240 and ATIshikawa_3G46160 and ATIshikawa_4G14180 and AtCg00070 and AtCg00080 and AtCg00220 and AtCg00300 and AtCg00550 and AtCg00560 and AtCg00570 and AtCg00690 and AtCg00700

1005. photosystem II (PSII_h_EXP_498), EC 1.10.3.9
   2 H2O, water [chloroplast] + 4 H+, proton [chloroplast] + 4 Photon [chloroplast] + 2 Plastoquinone-9 [chloroplast] + 0.00586738 prot_G00210 [chloroplast] + 0.00847227 prot_G00221 [chloroplast] + 0.0043989 prot_G00256 [chloroplast] + 0.00851752 prot_G00338 [chloroplast] + 0.00354605 prot_G00504 [chloroplast] + 0.00411388 prot_G00621 [chloroplast] + 0.00334461 prot_G00713 [chloroplast] + 0.0106049 prot_G00799 [chloroplast] + 0.00747528 prot_G01071 [chloroplast] + 0.0170967 prot_G01548 [chloroplast] + 0.0263364 prot_G01553 [chloroplast] + 0.0118793 prot_G01573 [chloroplast] + 0.0033811 prot_G01624 [chloroplast] + 0.00330264 prot_G01630 [chloroplast] + 0.0112498 prot_G01666 [chloroplast] + 0.00150243 prot_P56781 [chloroplast] + 0.0025454 prot_P56782 [chloroplast] + 0.00239724 prot_P56790 [chloroplast] + 0.00163125 prot_P60129 [chloroplast] + 0.00139477 prot_P61839 [chloroplast] + 0.00161446 prot_P62095 [chloroplast] + 0.00152104 prot_P62100 [chloroplast] + 0.00138054 prot_P62109 [chloroplast] + 0.00172321 prot_P62113 [chloroplast] => O2, oxygen [chloroplast] + 4 H+, proton [thylakoidLumen] + 2 Plastoquinol-9 [chloroplast]
   Genes: ATIshikawa_CG10200 and ATIshikawa_CG10250 and ATIshikawa_CG10790 and ATIshikawa_CG11170 and ATIshikawa_CG11190 and ATIshikawa_CG11460 and ATIshikawa_1G15610 and ATIshikawa_1G42930 and ATIshikawa_1G60460 and ATIshikawa_1G71010 and ATIshikawa_2G14360 and ATIshikawa_2G29790 and ATIshikawa_3G30240 and ATIshikawa_3G46160 and ATIshikawa_4G14180 and AtCg00070 and AtCg00080 and AtCg00220 and AtCg00300 and AtCg00550 and AtCg00560 and AtCg00570 and AtCg00690 and AtCg00700

1006. photosystem II (PSII_h_EXP_499), EC 1.10.3.9
   2 H2O, water [chloroplast] + 4 H+, proton [chloroplast] + 4 Photon [chloroplast] + 2 Plastoquinone-9 [chloroplast] + 0.00586738 prot_G00210 [chloroplast] + 0.00847227 prot_G00221 [chloroplast] + 0.0043989 prot_G00256 [chloroplast] + 0.00851752 prot_G00338 [chloroplast] + 0.00354605 prot_G00504 [chloroplast] + 0.00411388 prot_G00621 [chloroplast] + 0.00334461 prot_G00713 [chloroplast] + 0.0106049 prot_G00799 [chloroplast] + 0.00747528 prot_G01071 [chloroplast] + 0.0263364 prot_G01553 [chloroplast] + 0.0033811 prot_G01571 [chloroplast] + 0.0118793 prot_G01573 [chloroplast] + 0.00330264 prot_G01630 [chloroplast] + 0.0112498 prot_G01666 [chloroplast] + 0.0170967 prot_G01700 [chloroplast] + 0.00150243 prot_P56781 [chloroplast] + 0.0025454 prot_P56782 [chloroplast] + 0.00239724 prot_P56790 [chloroplast] + 0.00163125 prot_P60129 [chloroplast] + 0.00139477 prot_P61839 [chloroplast] + 0.00161446 prot_P62095 [chloroplast] + 0.00152104 prot_P62100 [chloroplast] + 0.00138054 prot_P62109 [chloroplast] + 0.00172321 prot_P62113 [chloroplast] => O2, oxygen [chloroplast] + 4 H+, proton [thylakoidLumen] + 2 Plastoquinol-9 [chloroplast]
   Genes: ATIshikawa_CG10200 and ATIshikawa_CG10250 and ATIshikawa_CG10790 and ATIshikawa_CG11170 and ATIshikawa_CG11180 and ATIshikawa_CG11470 and ATIshikawa_1G15610 and ATIshikawa_1G42930 and ATIshikawa_1G60460 and ATIshikawa_1G71010 and ATIshikawa_2G14360 and ATIshikawa_2G29790 and ATIshikawa_3G30240 and ATIshikawa_3G46160 and ATIshikawa_4G14180 and AtCg00070 and AtCg00080 and AtCg00220 and AtCg00300 and AtCg00550 and AtCg00560 and AtCg00570 and AtCg00690 and AtCg00700

1007. photosystem II (PSII_h_EXP_5), EC 1.10.3.9
   2 H2O, water [chloroplast] + 4 H+, proton [chloroplast] + 4 Photon [chloroplast] + 2 Plastoquinone-9 [chloroplast] + 0.00586738 prot_G00210 [chloroplast] + 0.00847227 prot_G00221 [chloroplast] + 0.0043989 prot_G00256 [chloroplast] + 0.00851752 prot_G00338 [chloroplast] + 0.00354605 prot_G00504 [chloroplast] + 0.00411388 prot_G00621 [chloroplast] + 0.00334461 prot_G00713 [chloroplast] + 0.00721216 prot_G01132 [chloroplast] + 0.0106338 prot_G01526 [chloroplast] + 0.0170967 prot_G01548 [chloroplast] + 0.0263364 prot_G01553 [chloroplast] + 0.00330264 prot_G01630 [chloroplast] + 0.0112498 prot_G01666 [chloroplast] + 0.0118793 prot_G01703 [chloroplast] + 0.0033811 prot_G01706 [chloroplast] + 0.00150243 prot_P56781 [chloroplast] + 0.0025454 prot_P56782 [chloroplast] + 0.00239724 prot_P56790 [chloroplast] + 0.00163125 prot_P60129 [chloroplast] + 0.00139477 prot_P61839 [chloroplast] + 0.00161446 prot_P62095 [chloroplast] + 0.00152104 prot_P62100 [chloroplast] + 0.00138054 prot_P62109 [chloroplast] + 0.00172321 prot_P62113 [chloroplast] => O2, oxygen [chloroplast] + 4 H+, proton [thylakoidLumen] + 2 Plastoquinol-9 [chloroplast]
   Genes: ATIshikawa_CG10140 and ATIshikawa_CG10200 and ATIshikawa_CG10790 and ATIshikawa_CG11170 and ATIshikawa_CG11350 and ATIshikawa_CG11460 and ATIshikawa_1G15610 and ATIshikawa_1G42930 and ATIshikawa_1G60460 and ATIshikawa_1G71010 and ATIshikawa_2G14360 and ATIshikawa_2G29790 and ATIshikawa_3G30240 and ATIshikawa_4G28850 and ATIshikawa_5G64990 and AtCg00070 and AtCg00080 and AtCg00220 and AtCg00300 and AtCg00550 and AtCg00560 and AtCg00570 and AtCg00690 and AtCg00700

1008. photosystem II (PSII_h_EXP_50), EC 1.10.3.9
   2 H2O, water [chloroplast] + 4 H+, proton [chloroplast] + 4 Photon [chloroplast] + 2 Plastoquinone-9 [chloroplast] + 0.00586738 prot_G00210 [chloroplast] + 0.00847227 prot_G00221 [chloroplast] + 0.0043989 prot_G00256 [chloroplast] + 0.00851752 prot_G00338 [chloroplast] + 0.00354605 prot_G00504 [chloroplast] + 0.00411388 prot_G00621 [chloroplast] + 0.00334461 prot_G00713 [chloroplast] + 0.00721216 prot_G01132 [chloroplast] + 0.0106338 prot_G01526 [chloroplast] + 0.0118793 prot_G01573 [chloroplast] + 0.0033811 prot_G01624 [chloroplast] + 0.00330264 prot_G01630 [chloroplast] + 0.0254697 prot_G01643 [chloroplast] + 0.0170967 prot_G01661 [chloroplast] + 0.0112498 prot_G01666 [chloroplast] + 0.00150243 prot_P56781 [chloroplast] + 0.0025454 prot_P56782 [chloroplast] + 0.00239724 prot_P56790 [chloroplast] + 0.00163125 prot_P60129 [chloroplast] + 0.00139477 prot_P61839 [chloroplast] + 0.00161446 prot_P62095 [chloroplast] + 0.00152104 prot_P62100 [chloroplast] + 0.00138054 prot_P62109 [chloroplast] + 0.00172321 prot_P62113 [chloroplast] => O2, oxygen [chloroplast] + 4 H+, proton [thylakoidLumen] + 2 Plastoquinol-9 [chloroplast]
   Genes: ATIshikawa_CG10200 and ATIshikawa_CG10250 and ATIshikawa_CG10640 and ATIshikawa_CG11170 and ATIshikawa_CG11190 and ATIshikawa_CG11340 and ATIshikawa_1G15610 and ATIshikawa_1G42930 and ATIshikawa_1G60460 and ATIshikawa_1G71010 and ATIshikawa_2G14360 and ATIshikawa_2G29790 and ATIshikawa_3G30240 and ATIshikawa_4G28850 and ATIshikawa_5G64990 and AtCg00070 and AtCg00080 and AtCg00220 and AtCg00300 and AtCg00550 and AtCg00560 and AtCg00570 and AtCg00690 and AtCg00700